One subsystem of Pseudoalteromonas_haloplanktis_TAC125_SEED_model (yw595/SEED), a genome-scale metabolic model of Pseudoalteromonas translucida TAC125: 3 reactions and 2 genes.

reaction | equation | compartment | EC | gene rule | PMID
UTP:alpha-D-glucose-1-phosphate uridylyltransferase | UTP + Glucose-1-phosphate <=> PPi + UDP-glucose | cytosol | 2.7.7.9 | peg.815 | -
ATP:D-glucose 6-phosphotransferase | ATP + beta-D-Glucose <=> ADP + beta-D-Glucose 6-phosphate | cytosol | 2.7.1.1 | peg.1584 | -
ATP:D-glucose 6-phosphotransferase | ATP + D-Glucose <=> ADP + D-glucose-6-phosphate | cytosol | 2.7.1.2 | peg.1584 | -

Genes: peg.815, peg.1584

Subsystem: Sucrose Metabolism